AGORA2 Escherichia coli O104 H4 str ON2010: Fatty acid synthesis
Organism: Escherichia coli O104 H4 str ON2010
132 reactions and 12 genes.

1. 10-methyl-trans-undec-2-enoyl-ACPNAD+ oxidoreductase (A-specific) (EAR10M11x), EC 1.3.1.9
   10-methyl-trans-undec-2-enoyl-ACP + H+ + NADH → 10-methyl-undecanoyl-ACP + NAD+  (cytosol)
   Genes: O77_RS0107720

2. 10-methyl-undecanoyl-ACPmalonyl-[acyl-carrier-protein] C-acyltransferase (decarboxylating) (3OAS10M11), EC 2.3.1.41
   10-methyl-undecanoyl-ACP + H+ + Malonyl-[acyl-carrier protein] → 12-methyl-3-oxo-tridecanoyl-ACP + acyl carrier protein + CO2  (cytosol)
   Genes: O77_RS0106470 and O77_RS0106490

3. 12-methyl-3-oxo-tridecanoyl-ACPNADP+ oxidoreductase (3OAR12M13), EC 1.1.1.100
   12-methyl-3-oxo-tridecanoyl-ACP + H+ + NADPH ⇌ 12-methyl-3-hydroxy-tridecanoyl-ACP + NADP+  (cytosol)
   Genes: O77_RS0106480 or O77_RS0124995

4. Fatty-acyl-ACP synthase (n-C14:0ACP), reversed (FAS140ACPrev)
   acyl carrier protein + CO2 + H2O + Myristoyl-ACP (n-C14:0ACP) + 2 NADP+ → Dodecanoyl-ACP (n-C12:0ACP) + 3 H+ + Malonyl-[acyl-carrier protein] + 2 NADPH  (cytosol)

5. 3-oxoacyl-[acyl-carrier-protein] synthase (n-C14:0) (3OAS140), EC 2.3.1.41
   Dodecanoyl-ACP (n-C12:0ACP) + H+ + Malonyl-[acyl-carrier protein] → 3-Oxotetradecanoyl-[acyl-carrier protein] + acyl carrier protein + CO2  (cytosol)
   Genes: (O77_RS0106490 and O77_RS0106470) or O77_RS0113140

6. 3-oxoacyl-[acyl-carrier-protein] reductase (n-C14:0) (3OAR140), EC 1.1.1.100
   3-Oxotetradecanoyl-[acyl-carrier protein] + H+ + NADPH ⇌ (R)-3-Hydroxytetradecanoyl-[acyl-carrier protein] + NADP+  (cytosol)
   Genes: O77_RS0124995 or O77_RS0106480

7. 3-hydroxyacyl-[acyl-carrier-protein] dehydratase (n-C14:0) (3HAD140), EC 4.2.1.59
   (R)-3-Hydroxytetradecanoyl-[acyl-carrier protein] → H2O + trans-Tetradec-2-enoyl-[acyl-carrier protein]  (cytosol)

8. enoyl-[acyl-carrier-protein] reductase (NADH) (n-C14:0) (EAR140x), EC 1.3.1.9
   H+ + NADH + trans-Tetradec-2-enoyl-[acyl-carrier protein] → Myristoyl-ACP (n-C14:0ACP) + NAD+  (cytosol)
   Genes: O77_RS0107720

9. 3-oxoacyl-[acyl-carrier-protein] synthase (n-C16:0) (3OAS160), EC 2.3.1.41
   H+ + Malonyl-[acyl-carrier protein] + Myristoyl-ACP (n-C14:0ACP) → 3-Oxohexadecanoyl-[acyl-carrier protein] + acyl carrier protein + CO2  (cytosol)
   Genes: (O77_RS0106490 and O77_RS0106470) or O77_RS0113140

10. 3-oxoacyl-[acyl-carrier-protein] reductase (n-C16:0) (3OAR160), EC 1.1.1.100
   3-Oxohexadecanoyl-[acyl-carrier protein] + H+ + NADPH ⇌ R-3-hydroxypalmitoyl-[acyl-carrier protein] + NADP+  (cytosol)
   Genes: O77_RS0124995 or O77_RS0106480

11. 3-hydroxyacyl-[acyl-carrier-protein] dehydratase (n-C16:0) (3HAD160), EC 4.2.1.59
   R-3-hydroxypalmitoyl-[acyl-carrier protein] → H2O + trans-Hexadec-2-enoyl-[acyl-carrier protein]  (cytosol)

12. enoyl-[acyl-carrier-protein] reductase (NADH) (n-C16:0) (EAR160x), EC 1.3.1.9
   H+ + NADH + trans-Hexadec-2-enoyl-[acyl-carrier protein] → NAD+ + Palmitoyl-ACP (n-C16:0ACP)  (cytosol)
   Genes: O77_RS0107720

13. 3-oxoacyl-[acyl-carrier-protein] synthase (n-C18:0) (3OAS180), EC 2.3.1.41
   H+ + Malonyl-[acyl-carrier protein] + Palmitoyl-ACP (n-C16:0ACP) → 3-Oxooctadecanoyl-[acyl-carrier protein] + acyl carrier protein + CO2  (cytosol)
   Genes: O77_RS0106490 and O77_RS0106470

14. 3-oxoacyl-[acyl-carrier-protein] reductase (n-C18:0) (3OAR180), EC 1.1.1.100
   3-Oxooctadecanoyl-[acyl-carrier protein] + H+ + NADPH ⇌ (R)-3-Hydroxyoctadecanoyl-[acyl-carrier protein] + NADP+  (cytosol)
   Genes: O77_RS0124995 or O77_RS0106480

15. 3-hydroxyacyl-[acyl-carrier-protein] dehydratase (n-C18:0) (3HAD180), EC 4.2.1.59
   (R)-3-Hydroxyoctadecanoyl-[acyl-carrier protein] → H2O + trans-octadec-2-enoyl-[acyl-carrier protein]  (cytosol)

16. enoyl-[acyl-carrier-protein] reductase (NADH) (n-C18:0) (EAR180x), EC 1.3.1.9
   H+ + NADH + trans-octadec-2-enoyl-[acyl-carrier protein] → NAD+ + Octadecanoyl-ACP (n-C18:0ACP)  (cytosol)
   Genes: O77_RS0107720

17. 3-oxoacyl-[acyl-carrier-protein] synthase (n-C10:0) (3OAS100), EC 2.3.1.41
   H+ + Malonyl-[acyl-carrier protein] + Octanoyl-ACP (n-C8:0ACP) → 3-Oxodecanoyl-[acyl-carrier protein] + acyl carrier protein + CO2  (cytosol)
   Genes: (O77_RS0106490 and O77_RS0106470) or O77_RS0113140

18. 3-oxoacyl-[acyl-carrier-protein] reductase (n-C10:0) (3OAR100), EC 1.1.1.100
   3-Oxodecanoyl-[acyl-carrier protein] + H+ + NADPH ⇌ (R)-3-Hydroxydecanoyl-[acyl-carrier protein] + NADP+  (cytosol)
   Genes: O77_RS0106480 or O77_RS0124995

19. 3-hydroxyacyl-[acyl-carrier-protein] dehydratase (n-C10:0) (3HAD100), EC 4.2.1.59
   (R)-3-Hydroxydecanoyl-[acyl-carrier protein] → H2O + trans-Dec-2-enoyl-[acyl-carrier protein]  (cytosol)

20. enoyl-[acyl-carrier-protein] reductase (NADH) (n-C10:0) (EAR100x), EC 1.3.1.9
   H+ + NADH + trans-Dec-2-enoyl-[acyl-carrier protein] → Decanoyl-ACP (n-C10:0ACP) + NAD+  (cytosol)
   Genes: O77_RS0107720

21. 3-oxoacyl-[acyl-carrier-protein] synthase (n-C12:0) (3OAS120), EC 2.3.1.41
   Decanoyl-ACP (n-C10:0ACP) + H+ + Malonyl-[acyl-carrier protein] → 3-Oxododecanoyl-[acyl-carrier protein] + acyl carrier protein + CO2  (cytosol)
   Genes: (O77_RS0106470 and O77_RS0106490) or O77_RS0113140

22. 3-oxoacyl-[acyl-carrier-protein] reductase (n-C12:0) (3OAR120), EC 1.1.1.100
   3-Oxododecanoyl-[acyl-carrier protein] + H+ + NADPH ⇌ (R)-3-Hydroxydodecanoyl-[acyl-carrier protein] + NADP+  (cytosol)
   Genes: O77_RS0106480 or O77_RS0124995

23. 3-hydroxyacyl-[acyl-carrier-protein] dehydratase (n-C12:0) (3HAD120), EC 4.2.1.59
   (R)-3-Hydroxydodecanoyl-[acyl-carrier protein] → H2O + trans-Dodec-2-enoyl-[acyl-carrier protein]  (cytosol)

24. enoyl-[acyl-carrier-protein] reductase (NADH) (n-C12:0) (EAR120x), EC 1.3.1.9
   H+ + NADH + trans-Dodec-2-enoyl-[acyl-carrier protein] → Dodecanoyl-ACP (n-C12:0ACP) + NAD+  (cytosol)
   Genes: O77_RS0107720

25. 10-methyl-dodecanoyl-ACPmalonyl-[acyl-carrier-protein] C-acyltransferase (decarboxylating) (3OAS10M12), EC 2.3.1.41
   10-methyl-dodecanoyl-ACP + H+ + Malonyl-[acyl-carrier protein] → 12-methyl-3-oxo-tetra-decanoyl-ACP + acyl carrier protein + CO2  (cytosol)
   Genes: O77_RS0106470 and O77_RS0106490

26. 12-methyl-3-oxo-tetra-decanoyl-ACPNADP+ oxidoreductase (3OAR12M14), EC 1.1.1.100
   12-methyl-3-oxo-tetra-decanoyl-ACP + H+ + NADPH ⇌ 12-methyl-3-hydroxy-tetra-decanoyl-ACP + NADP+  (cytosol)
   Genes: O77_RS0124995 or O77_RS0106480

27. 12-methyl-3-hydroxy-tetra-decanoyl-ACP hydro-lyase (3HAD12M14), EC 4.2.1.59
   12-methyl-3-hydroxy-tetra-decanoyl-ACP → 12-methyl-trans-tetra-dec-2-enoyl-ACP + H2O  (cytosol)

28. 12-methyl-trans-tetra-dec-2-enoyl-ACPNAD+ oxidoreductase (A-specific) (EAR12M14x), EC 1.3.1.9
   12-methyl-trans-tetra-dec-2-enoyl-ACP + H+ + NADH → 12-methyl-tetra-decanoyl-ACP + NAD+  (cytosol)
   Genes: O77_RS0107720

29. 12-methyl-tetra-decanoyl-ACPmalonyl-[acyl-carrier-protein] C-acyltransferase (decarboxylating) (3OAS12M14), EC 2.3.1.41
   12-methyl-tetra-decanoyl-ACP + H+ + Malonyl-[acyl-carrier protein] → 14-methyl-3-oxo-hexa-decanoyl-ACP + acyl carrier protein + CO2  (cytosol)
   Genes: O77_RS0106490 and O77_RS0106470

30. 14-methyl-3-oxo-hexa-decanoyl-ACPNADP+ oxidoreductase (3OAR14M16), EC 1.1.1.100
   14-methyl-3-oxo-hexa-decanoyl-ACP + H+ + NADPH ⇌ 14-methyl-3-hydroxy-hexa-decanoyl-ACP + NADP+  (cytosol)
   Genes: O77_RS0124995 or O77_RS0106480

31. 14-methyl-3-hydroxy-hexa-decanoyl-ACP hydro-lyase (3HAD14M16), EC 4.2.1.59
   14-methyl-3-hydroxy-hexa-decanoyl-ACP → 14-methyl-trans-hexa-dec-2-enoyl-ACP + H2O  (cytosol)

32. 14-methyl-trans-hexa-dec-2-enoyl-ACPNAD+ oxidoreductase (A-specific) (EAR14M16x), EC 1.3.1.9
   14-methyl-trans-hexa-dec-2-enoyl-ACP + H+ + NADH → 14-methyl-hexa-decanoyl-ACP + NAD+  (cytosol)
   Genes: O77_RS0107720

33. 11-methyl-dodecanoyl-ACPmalonyl-[acyl-carrier-protein] C-acyltransferase (decarboxylating) (3OAS11M12), EC 2.3.1.41
   11-methyl-dodecanoyl-ACP + H+ + Malonyl-[acyl-carrier protein] → 13-methyl-3-oxo-tetra-decanoyl-ACP + acyl carrier protein + CO2  (cytosol)
   Genes: O77_RS0106490 and O77_RS0106470

34. 13-methyl-3-oxo-tetra-decanoyl-ACPNADP+ oxidoreductase (3OAR13M14), EC 1.1.1.100
   13-methyl-3-oxo-tetra-decanoyl-ACP + H+ + NADPH ⇌ 13-methyl-3-hydroxy-tetra-decanoyl-ACP + NADP+  (cytosol)
   Genes: O77_RS0124995 or O77_RS0106480

35. 13-methyl-3-hydroxy-tetra-decanoyl-ACP hydro-lyase (3HAD13M14), EC 4.2.1.59
   13-methyl-3-hydroxy-tetra-decanoyl-ACP → 13-methyl-trans-tetra-dec-2-enoyl-ACP + H2O  (cytosol)

36. 13-methyl-trans-tetra-dec-2-enoyl-ACPNAD+ oxidoreductase (A-specific) (EAR13M14x), EC 1.3.1.9
   13-methyl-trans-tetra-dec-2-enoyl-ACP + H+ + NADH → 13-methyl-tetra-decanoyl-ACP + NAD+  (cytosol)
   Genes: O77_RS0107720

37. 13-methyl-tetra-decanoyl-ACPmalonyl-[acyl-carrier-protein] C-acyltransferase (decarboxylating) (3OAS13M14), EC 2.3.1.41
   13-methyl-tetra-decanoyl-ACP + H+ + Malonyl-[acyl-carrier protein] → 15-methyl-3-oxo-hexa-decanoyl-ACP + acyl carrier protein + CO2  (cytosol)
   Genes: O77_RS0106490 and O77_RS0106470

38. 15-methyl-3-oxo-hexa-decanoyl-ACPNADP+ oxidoreductase (3OAR15M16), EC 1.1.1.100
   15-methyl-3-oxo-hexa-decanoyl-ACP + H+ + NADPH ⇌ 15-methyl-3-hydroxy-hexa-decanoyl-ACP + NADP+  (cytosol)
   Genes: O77_RS0124995 or O77_RS0106480

39. 15-methyl-3-hydroxy-hexa-decanoyl-ACP hydro-lyase (3HAD15M16), EC 4.2.1.59
   15-methyl-3-hydroxy-hexa-decanoyl-ACP → 15-methyl-trans-hexa-dec-2-enoyl-ACP + H2O  (cytosol)

40. 15-methyl-trans-hexa-dec-2-enoyl-ACPNAD+ oxidoreductase (A-specific) (EAR15M16x), EC 1.3.1.9
   15-methyl-trans-hexa-dec-2-enoyl-ACP + H+ + NADH → 15-methyl-hexa-decanoyl-ACP + NAD+  (cytosol)
   Genes: O77_RS0107720

41. 12-methyl-tridecanoyl-ACPmalonyl-[acyl-carrier-protein] C-acyltransferase (decarboxylating) (3OAS12M13), EC 2.3.1.41
   12-methyl-tridecanoyl-ACP + H+ + Malonyl-[acyl-carrier protein] → 14-methyl-3-oxo-pentadecanoyl-ACP + acyl carrier protein + CO2  (cytosol)
   Genes: O77_RS0106490 and O77_RS0106470

42. 14-methyl-3-oxo-pentadecanoyl-ACPNADP+ oxidoreductase (3OAR14M15), EC 1.1.1.100
   14-methyl-3-oxo-pentadecanoyl-ACP + H+ + NADPH ⇌ 14-methyl-3-hydroxy-pentadecanoyl-ACP + NADP+  (cytosol)
   Genes: O77_RS0124995 or O77_RS0106480

43. 2-methylpropionyl-ACPmalonyl-[acyl-carrier-protein] C-acyltransferase (decarboxylating) (3OAS2M3), EC 2.3.1.41
   2-methylpropionyl-ACP,isobutyryl-ACP + H+ + Malonyl-[acyl-carrier protein] → 4-methyl-3-oxo-pentanoyl-ACP + acyl carrier protein + CO2  (cytosol)
   Genes: O77_RS0106490 and O77_RS0106470

44. 4-methyl-3-oxo-pentanoyl-ACPNADP+ oxidoreductase (3OAR4M5), EC 1.1.1.100
   4-methyl-3-oxo-pentanoyl-ACP + H+ + NADPH ⇌ 4-methyl-3-hydroxy-pentanoyl-ACP + NADP+  (cytosol)
   Genes: O77_RS0124995 or O77_RS0106480

45. 3-methylbutanoyl-ACPmalonyl-[acyl-carrier-protein] C-acyltransferase (decarboxylating) (3OAS3M4), EC 2.3.1.41
   3-methylbutanoyl-ACP,isovaleryl-ACP + H+ + Malonyl-[acyl-carrier protein] → 5-methyl-3-oxo-hexanoyl-ACP + acyl carrier protein + CO2  (cytosol)
   Genes: O77_RS0106490 and O77_RS0106470

46. 5-methyl-3-oxo-hexanoyl-ACPNADP+ oxidoreductase (3OAR5M6), EC 1.1.1.100
   5-methyl-3-oxo-hexanoyl-ACP + H+ + NADPH ⇌ 5-methyl-3-hydroxy-hexanoyl-ACP + NADP+  (cytosol)
   Genes: O77_RS0106480 or O77_RS0124995

47. 5-methyl-3-hydroxy-hexanoyl-ACP hydro-lyase (3HAD5M6), EC 4.2.1.59
   5-methyl-3-hydroxy-hexanoyl-ACP → 5-methyl-trans-hex-2-enoyl-ACP + H2O  (cytosol)

48. 5-methyl-trans-hex-2-enoyl-ACPNAD+ oxidoreductase (A-specific) (EAR5M6x), EC 1.3.1.9
   5-methyl-trans-hex-2-enoyl-ACP + H+ + NADH → 5-methyl-hexanoyl-ACP + NAD+  (cytosol)
   Genes: O77_RS0107720

49. 5-methyl-hexanoyl-ACPmalonyl-[acyl-carrier-protein] C-acyltransferase (decarboxylating) (3OAS5M6), EC 2.3.1.41
   5-methyl-hexanoyl-ACP + H+ + Malonyl-[acyl-carrier protein] → 7-methyl-3-oxo-octanoyl-ACP + acyl carrier protein + CO2  (cytosol)
   Genes: O77_RS0106470 and O77_RS0106490

50. 7-methyl-3-oxo-octanoyl-ACPNADP+ oxidoreductase (3OAR7M8), EC 1.1.1.100
   7-methyl-3-oxo-octanoyl-ACP + H+ + NADPH ⇌ 7-methyl-3-hydroxy-octanoyl-ACP + NADP+  (cytosol)
   Genes: O77_RS0106480 or O77_RS0124995

51. 7-methyl-3-hydroxy-octanoyl-ACP hydro-lyase (3HAD7M8), EC 4.2.1.59
   7-methyl-3-hydroxy-octanoyl-ACP → 7-methyl-trans-oct-2-enoyl-ACP + H2O  (cytosol)

52. 7-methyl-trans-oct-2-enoyl-ACPNAD+ oxidoreductase (A-specific) (EAR7M8x), EC 1.3.1.9
   7-methyl-trans-oct-2-enoyl-ACP + H+ + NADH → 7-methyl-octanoyl-ACP + NAD+  (cytosol)
   Genes: O77_RS0107720

53. 7-methyl-octanoyl-ACPmalonyl-[acyl-carrier-protein] C-acyltransferase (decarboxylating) (3OAS7M8), EC 2.3.1.41
   7-methyl-octanoyl-ACP + H+ + Malonyl-[acyl-carrier protein] → 9-methyl-3-oxo-decanoyl-ACP + acyl carrier protein + CO2  (cytosol)
   Genes: O77_RS0106470 and O77_RS0106490

54. 9-methyl-3-oxo-decanoyl-ACPNADP+ oxidoreductase (3OAR9M10), EC 1.1.1.100
   9-methyl-3-oxo-decanoyl-ACP + H+ + NADPH ⇌ 9-methyl-3-hydroxy-decanoyl-ACP + NADP+  (cytosol)
   Genes: O77_RS0106480 or O77_RS0124995

55. 9-methyl-3-hydroxy-decanoyl-ACP hydro-lyase (3HAD9M10), EC 4.2.1.59
   9-methyl-3-hydroxy-decanoyl-ACP → 9-methyl-trans-dec-2-enoyl-ACP + H2O  (cytosol)

56. 9-methyl-trans-dec-2-enoyl-ACPNAD+ oxidoreductase (A-specific) (EAR9M10x), EC 1.3.1.9
   9-methyl-trans-dec-2-enoyl-ACP + H+ + NADH → 9-methyl-decanoyl-ACP + NAD+  (cytosol)
   Genes: O77_RS0107720

57. 9-methyl-decanoyl-ACPmalonyl-[acyl-carrier-protein] C-acyltransferase (decarboxylating) (3OAS9M10), EC 2.3.1.41
   9-methyl-decanoyl-ACP + H+ + Malonyl-[acyl-carrier protein] → 11-methyl-3-oxo-dodecanoyl-ACP + acyl carrier protein + CO2  (cytosol)
   Genes: O77_RS0106490 and O77_RS0106470

58. 11-methyl-3-oxo-dodecanoyl-ACPNADP+ oxidoreductase (3OAR11M12), EC 1.1.1.100
   11-methyl-3-oxo-dodecanoyl-ACP + H+ + NADPH ⇌ 11-methyl-3-hydroxy-dodecanoyl-ACP + NADP+  (cytosol)
   Genes: O77_RS0106480 or O77_RS0124995

59. 11-methyl-3-hydroxy-dodecanoyl-ACP hydro-lyase (3HAD11M12), EC 4.2.1.59
   11-methyl-3-hydroxy-dodecanoyl-ACP → 11-methyl-trans-dodec-2-enoyl-ACP + H2O  (cytosol)

60. 11-methyl-trans-dodec-2-enoyl-ACPNAD+ oxidoreductase (A-specific) (EAR11M12x), EC 1.3.1.9
   11-methyl-trans-dodec-2-enoyl-ACP + H+ + NADH → 11-methyl-dodecanoyl-ACP + NAD+  (cytosol)
   Genes: O77_RS0107720

61. 4-methyl-3-oxo-hexanoyl-ACPmalonyl-[acyl-carrier-protein] C-acyltransferase (decarboxylating) (3OAS4M3O6), EC 2.3.1.41
   2-methylbutanoyl-ACP,2-methylbutyryl-ACP + H+ + Malonyl-[acyl-carrier protein] → 4-methyl-3-oxo-hexanoyl-ACP + acyl carrier protein + CO2  (cytosol)
   Genes: O77_RS0106470 and O77_RS0106490

62. 4-methyl-3-oxo-hexanoyl-ACPNADP+ oxidoreductase (3OAR4M6), EC 1.1.1.100
   4-methyl-3-oxo-hexanoyl-ACP + H+ + NADPH ⇌ 4-methyl-3-hydroxy-hexanoyl-ACP + NADP+  (cytosol)
   Genes: O77_RS0124995 or O77_RS0106480

63. 4-methyl-3-hydroxy-hexanoyl-ACP hydro-lyase (3HAD4M6), EC 4.2.1.59
   4-methyl-3-hydroxy-hexanoyl-ACP → 4-methyl-trans-hex-2-enoyl-ACP + H2O  (cytosol)

64. 4-methyl-trans-hex-2-enoyl-ACPNAD+ oxidoreductase (A-specific) (EAR4M6x), EC 1.3.1.9
   4-methyl-trans-hex-2-enoyl-ACP + H+ + NADH → 4-methyl-hexanoyl-ACP + NAD+  (cytosol)
   Genes: O77_RS0107720

65. 4-methyl-hexanoyl-ACPmalonyl-[acyl-carrier-protein] C-acyltransferase (decarboxylating) (3OAS4M6), EC 2.3.1.41
   4-methyl-hexanoyl-ACP + H+ + Malonyl-[acyl-carrier protein] → 6-methyl-3-oxo-octanoyl-ACP + acyl carrier protein + CO2  (cytosol)
   Genes: O77_RS0106470 and O77_RS0106490

66. 6-methyl-3-oxo-octanoyl-ACPNADP+ oxidoreductase (3OAR6M8), EC 1.1.1.100
   6-methyl-3-oxo-octanoyl-ACP + H+ + NADPH ⇌ 6-methyl-3-hydroxy-octanoyl-ACP + NADP+  (cytosol)
   Genes: O77_RS0124995 or O77_RS0106480

67. 6-methyl-3-hydroxy-octanoyl-ACP hydro-lyase (3HAD6M8), EC 4.2.1.59
   6-methyl-3-hydroxy-octanoyl-ACP → 6-methyl-trans-oct-2-enoyl-ACP + H2O  (cytosol)

68. 6-methyl-trans-oct-2-enoyl-ACPNAD+ oxidoreductase (A-specific) (EAR6M8x), EC 1.3.1.9
   6-methyl-trans-oct-2-enoyl-ACP + H+ + NADH → 6-methyl-octanoyl-ACP + NAD+  (cytosol)
   Genes: O77_RS0107720

69. 6-methyl-octanoyl-ACPmalonyl-[acyl-carrier-protein] C-acyltransferase (decarboxylating) (3OAS6M8), EC 2.3.1.41
   6-methyl-octanoyl-ACP + H+ + Malonyl-[acyl-carrier protein] → 8-methyl-3-oxo-decanoyl-ACP + acyl carrier protein + CO2  (cytosol)
   Genes: O77_RS0106490 and O77_RS0106470

70. 8-methyl-3-oxo-decanoyl-ACPNADP+ oxidoreductase (3OAR8M10), EC 1.1.1.100
   8-methyl-3-oxo-decanoyl-ACP + H+ + NADPH ⇌ 8-methyl-3-hydroxy-decanoyl-ACP + NADP+  (cytosol)
   Genes: O77_RS0106480 or O77_RS0124995

71. 8-methyl-3-hydroxy-decanoyl-ACP hydro-lyase (3HAD8M10), EC 4.2.1.59
   8-methyl-3-hydroxy-decanoyl-ACP → 8-methyl-trans-dec-2-enoyl-ACP + H2O  (cytosol)

72. 8-methyl-trans-dec-2-enoyl-ACPNAD+ oxidoreductase (A-specific) (EAR8M10x), EC 1.3.1.9
   8-methyl-trans-dec-2-enoyl-ACP + H+ + NADH → 8-methyl-decanoyl-ACP + NAD+  (cytosol)
   Genes: O77_RS0107720

73. 8-methyl-decanoyl-ACPmalonyl-[acyl-carrier-protein] C-acyltransferase (decarboxylating) (3OAS8M10), EC 2.3.1.41
   8-methyl-decanoyl-ACP + H+ + Malonyl-[acyl-carrier protein] → 10-methyl-3-oxo-dodecanoyl-ACP + acyl carrier protein + CO2  (cytosol)
   Genes: O77_RS0106470 and O77_RS0106490

74. 10-methyl-3-oxo-dodecanoyl-ACPNADP+ oxidoreductase (3OAR10M12), EC 1.1.1.100
   10-methyl-3-oxo-dodecanoyl-ACP + H+ + NADPH ⇌ 10-methyl-3-hydroxy-dodecanoyl-ACP + NADP+  (cytosol)
   Genes: O77_RS0124995 or O77_RS0106480

75. 10-methyl-3-hydroxy-dodecanoyl-ACP hydro-lyase (3HAD10M12), EC 4.2.1.59
   10-methyl-3-hydroxy-dodecanoyl-ACP → 10-methyl-trans-dodec-2-enoyl-ACP + H2O  (cytosol)

76. 10-methyl-trans-dodec-2-enoyl-ACPNAD+ oxidoreductase (A-specific) (EAR10M12x), EC 1.3.1.9
   10-methyl-trans-dodec-2-enoyl-ACP + H+ + NADH → 10-methyl-dodecanoyl-ACP + NAD+  (cytosol)
   Genes: O77_RS0107720

77. 4-methyl-pentanoyl-ACPmalonyl-[acyl-carrier-protein] C-acyltransferase (decarboxylating) (3OAS4M5), EC 2.3.1.41
   4-methyl-pentanoyl-ACP + H+ + Malonyl-[acyl-carrier protein] → 6-methyl-3-oxo-heptanoyl-ACP + acyl carrier protein + CO2  (cytosol)
   Genes: O77_RS0106470 and O77_RS0106490

78. 6-methyl-3-oxo-heptanoyl-ACPNADP+ oxidoreductase (3OAR6M7), EC 1.1.1.100
   6-methyl-3-oxo-heptanoyl-ACP + H+ + NADPH ⇌ 6-methyl-3-hydroxy-heptanoyl-ACP + NADP+  (cytosol)
   Genes: O77_RS0106480 or O77_RS0124995

79. 3-oxoacyl-[acyl-carrier-protein] synthase (n-C6:0) (3OAS60), EC 2.3.1.41
   Butyryl-ACP (n-C4:0ACP) + H+ + Malonyl-[acyl-carrier protein] → 3-Oxohexanoyl-[acyl-carrier protein] + acyl carrier protein + CO2  (cytosol)
   Genes: (O77_RS0106470 and O77_RS0106490) or O77_RS0113140

80. 3-oxoacyl-[acyl-carrier-protein] reductase (n-C6:0) (3OAR60), EC 1.1.1.100
   3-Oxohexanoyl-[acyl-carrier protein] + H+ + NADPH ⇌ (R)-3-Hydroxyhexanoyl-[acyl-carrier protein] + NADP+  (cytosol)
   Genes: O77_RS0124995 or O77_RS0106480

81. 3-hydroxyacyl-[acyl-carrier-protein] dehydratase (n-C6:0) (3HAD60), EC 4.2.1.59
   (R)-3-Hydroxyhexanoyl-[acyl-carrier protein] → H2O + trans-Hex-2-enoyl-[acyl-carrier protein]  (cytosol)

82. enoyl-[acyl-carrier-protein] reductase (NADH) (n-C6:0) (EAR60x), EC 1.3.1.9
   H+ + NADH + trans-Hex-2-enoyl-[acyl-carrier protein] → Hexanoyl-ACP (n-C6:0ACP) + NAD+  (cytosol)
   Genes: O77_RS0107720

83. 3-oxoacyl-[acyl-carrier-protein] synthase (n-C8:0) (3OAS80), EC 2.3.1.41
   H+ + Hexanoyl-ACP (n-C6:0ACP) + Malonyl-[acyl-carrier protein] → 3-Oxooctanoyl-[acyl-carrier protein] + acyl carrier protein + CO2  (cytosol)
   Genes: (O77_RS0106470 and O77_RS0106490) or O77_RS0113140

84. 3-oxoacyl-[acyl-carrier-protein] reductase (n-C8:0) (3OAR80), EC 1.1.1.100
   3-Oxooctanoyl-[acyl-carrier protein] + H+ + NADPH ⇌ (R)-3-Hydroxyoctanoyl-[acyl-carrier protein] + NADP+  (cytosol)
   Genes: O77_RS0106480 or O77_RS0124995

85. 3-hydroxyacyl-[acyl-carrier-protein] dehydratase (n-C8:0) (3HAD80), EC 4.2.1.59
   (R)-3-Hydroxyoctanoyl-[acyl-carrier protein] → H2O + trans-Oct-2-enoyl-[acyl-carrier protein]  (cytosol)

86. enoyl-[acyl-carrier-protein] reductase (NADH) (n-C8:0) (EAR80x), EC 1.3.1.9
   H+ + NADH + trans-Oct-2-enoyl-[acyl-carrier protein] → NAD+ + Octanoyl-ACP (n-C8:0ACP)  (cytosol)
   Genes: O77_RS0107720

87. 6-methyl-heptanoyl-ACPmalonyl-[acyl-carrier-protein] C-acyltransferase (decarboxylating) (3OAS6M7), EC 2.3.1.41
   6-methyl-heptanoyl-ACP + H+ + Malonyl-[acyl-carrier protein] → 8-methyl-3-oxo-nonanoyl-ACP + acyl carrier protein + CO2  (cytosol)
   Genes: O77_RS0106490 and O77_RS0106470

88. 8-methyl-3-oxo-nonanoyl-ACPNADP+ oxidoreductase (3OAR8M9), EC 1.1.1.100
   8-methyl-3-oxo-nonanoyl-ACP + H+ + NADPH ⇌ 8-methyl-3-hydroxy-nonanoyl-ACP + NADP+  (cytosol)
   Genes: O77_RS0106480 or O77_RS0124995

89. 8-methyl-nonanoyl-ACPmalonyl-[acyl-carrier-protein] C-acyltransferase (decarboxylating) (3OAS8M9), EC 2.3.1.41
   8-methyl-nonanoyl-ACP + H+ + Malonyl-[acyl-carrier protein] → 10-methyl-3-oxo-undecanoyl-ACP + acyl carrier protein + CO2  (cytosol)
   Genes: O77_RS0106470 and O77_RS0106490

90. 10-methyl-3-oxo-undecanoyl-ACPNADP+ oxidoreductase (3OAR10M11), EC 1.1.1.100
   10-methyl-3-oxo-undecanoyl-ACP + H+ + NADPH ⇌ 10-methyl-3-hydroxy-undecanoyl-ACP + NADP+  (cytosol)
   Genes: O77_RS0124995 or O77_RS0106480

91. beta-ketoacyl-ACP synthase (KAS14), EC 2.3.1.41
   Acetyl-ACP + H+ + Malonyl-[acyl-carrier protein] → acyl carrier protein + Acetoacetyl-ACP + CO2  (cytosol)
   Genes: (O77_RS0106470 and O77_RS0106490) or O77_RS0113140

92. 3-oxoacyl-[acyl-carrier-protein] reductase (n-C4:0) (3OAR40), EC 1.1.1.100
   Acetoacetyl-ACP + H+ + NADPH ⇌ (3R)-3-Hydroxyacyl-[acyl-carrier protein] + NADP+  (cytosol)
   Genes: O77_RS0106480 or O77_RS0124995

93. 3-hydroxyacyl-[acyl-carrier-protein] dehydratase (n-C4:0) (3HAD40), EC 4.2.1.59
   (3R)-3-Hydroxyacyl-[acyl-carrier protein] → But-2-enoyl-[acyl-carrier protein] + H2O  (cytosol)

94. enoyl-[acyl-carrier-protein] reductase (NADH) (n-C4:0) (EAR40x), EC 1.3.1.9
   But-2-enoyl-[acyl-carrier protein] + H+ + NADH → Butyryl-ACP (n-C4:0ACP) + NAD+  (cytosol)
   Genes: O77_RS0107720

95. 12-methyl-trans-tridec-2-enoyl-ACPNAD+ oxidoreductase (A-specific) (EAR12M13x), EC 1.3.1.9
   12-methyl-trans-tridec-2-enoyl-ACP + H+ + NADH → 12-methyl-tridecanoyl-ACP + NAD+  (cytosol)
   Genes: O77_RS0107720

96. 14-methyl-trans-pentadec-2-enoyl-ACPNAD+ oxidoreductase (A-specific) (EAR14M15x), EC 1.3.1.9
   14-methyl-trans-pentadec-2-enoyl-ACP + H+ + NADH → 14-methyl-pentadecanoyl-ACP + NAD+  (cytosol)
   Genes: O77_RS0107720

97. 4-methyl-trans-pent-2-enoyl-ACPNAD+ oxidoreductase (A-specific) (EAR4M5x), EC 1.3.1.9
   4-methyl-trans-pent-2-enoyl-ACP + H+ + NADH → 4-methyl-pentanoyl-ACP + NAD+  (cytosol)
   Genes: O77_RS0107720

98. 6-methyl-trans-hept-2-enoyl-ACPNAD+ oxidoreductase (A-specific) (EAR6M7x), EC 1.3.1.9
   6-methyl-trans-hept-2-enoyl-ACP + H+ + NADH → 6-methyl-heptanoyl-ACP + NAD+  (cytosol)
   Genes: O77_RS0107720

99. 8-methyl-trans-non-2-enoyl-ACPNAD+ oxidoreductase (A-specific) (EAR8M9x), EC 1.3.1.9
   8-methyl-trans-non-2-enoyl-ACP + H+ + NADH → 8-methyl-nonanoyl-ACP + NAD+  (cytosol)
   Genes: O77_RS0107720

100. 3-hydroxyacyl-CoA dehydratase (3-hydroxyisobutyryl-CoA) (ECOAH12), EC 4.2.1.17
   2-Methylprop-2-enoyl-CoA + H2O → (S)-3-Hydroxyisobutyryl-CoA  (cytosol)
   Genes: O77_RS0113235 or O77_RS0121800

101. 2-Methylprop-2-enoyl-CoA (2-Methylbut-2-enoyl-CoA) (ECOAH9), EC 4.2.1.17
   2-methylcrotonoyl-CoA(4-) + H2O ⇌ (2S,3S)-3-hydroxy-2-methylbutanoyl-CoA(4-)  (cytosol)
   Genes: O77_RS0121800 or O77_RS0113235

102. 3-hydroxyacyl-CoA dehydrogenase (2-Methylacetoacetyl-CoA) (HACD9), EC 1.1.1.35
   (2S,3S)-3-hydroxy-2-methylbutanoyl-CoA(4-) + NAD+ ⇌ 2-methylacetoacetyl-CoA(4-) + H+ + NADH  (cytosol)
   Genes: ((O77_RS0121800 or O77_RS0113235) and unknown gene) or (O77_RS0113235 or O77_RS0121800)

103. Fatty-Acid- Coenzyme A Ligase (Tetradecanoate) (FACOAL140i), EC 6.2.1.3
   ATP + CoA + tetradecanoate (n-C14:0) → AMP + Diphosphate + Tetradecanoyl-CoA (n-C14:0CoA)  (cytosol)
   Genes: O77_RS0110065 or WP_001295492.1

104. C160 Fatty Acid Activation (FACOAL160i), EC 6.2.1.3
   ATP + CoA + Hexadecanoate (n-C16:0) → AMP + Palmitoyl-CoA (n-C16:0CoA) + Diphosphate  (cytosol)
   Genes: O77_RS0110065 or WP_001295492.1

105. Fatty-Acid- Coenzyme A Ligase (Hexadecenoate) (FACOAL161)
   ATP + CoA + Hexadecenoate (n-C16:1) ⇌ AMP + Hexadecenoyl-CoA (n-C16:1CoA) + Diphosphate  (cytosol)
   Genes: WP_001295492.1 or O77_RS0110065

106. C180 Fatty Acid Activation (FACOAL180i), EC 6.2.1.3
   ATP + CoA + octadecanoate (n-C18:0) → AMP + Diphosphate + Stearoyl-CoA (n-C18:0CoA)  (cytosol)
   Genes: O77_RS0110065 or WP_001295492.1

107. C181 Fatty Acid Activation (FACOAL181i), EC 6.2.1.3
   ATP + CoA + octadecenoate (n-C18:1) → AMP + Octadecenoyl-CoA (n-C18:1CoA) + Diphosphate  (cytosol)
   Genes: O77_RS0110065 or WP_001295492.1

108. fatty-acid--CoA ligase (ANTEISO15) (FACOALAI15), EC 6.2.1.3
   ATP + CoA + Fatty acid (Anteiso-C15:0) ⇌ fa4coa,Anteiso-C15:0 CoA Anteisopentadecanoyl-CoA + AMP + Diphosphate  (cytosol)
   Genes: O77_RS0110065 or WP_001295492.1

109. fatty-acid--CoA ligase (ANTEISO17) (FACOALAI17), EC 6.2.1.3
   ATP + CoA + Fatty acid (Anteiso-C17:0) ⇌ fa12coa,Anteiso-C17:0 CoA Anteisoheptadecanoyl-CoA + AMP + Diphosphate  (cytosol)
   Genes: WP_001295492.1 or O77_RS0110065

110. fatty-acid--CoA ligase (ISO14) (FACOALI14), EC 6.2.1.3
   ATP + CoA + Fatty acid (Iso-C14:0) ⇌ AMP + fa1coa,Iso-C14:0 CoA Isotetradecanoyl-CoA + Diphosphate  (cytosol)
   Genes: O77_RS0110065 or WP_001295492.1

111. fatty-acid--CoA ligase (ISO15) (FACOALI15), EC 6.2.1.3
   ATP + CoA + Fatty acid (Iso-C15:0) ⇌ AMP + fa3coa,Iso-C15:0 CoA Isopentadecanoyl-CoA + Diphosphate  (cytosol)
   Genes: WP_001295492.1 or O77_RS0110065

112. fatty-acid--CoA ligase (ISO16) (FACOALI16), EC 6.2.1.3
   ATP + CoA + Fatty acid (iso-C16:0) ⇌ AMP + fa6coa,Iso-C16:0 CoA Isohexadecanoyl-CoA + Diphosphate  (cytosol)
   Genes: WP_001295492.1 or O77_RS0110065

113. fatty-acid--CoA ligase (ISO17) (FACOALI17), EC 6.2.1.3
   ATP + CoA + Fatty acid (Iso-C17:0) ⇌ AMP + fa11coa, Iso-C17:0 CoA Isoheptadecanoyl-CoA + Diphosphate  (cytosol)
   Genes: O77_RS0110065 or WP_001295492.1

114. 3-hydroxyacyl-CoA dehydrogenase (acetoacetyl-CoA) (HACD1), EC 1.1.1.35
   Acetoacetyl-CoA + H+ + NADH ⇌ (S)-3-hydroxybutanoyl-CoA(4-) + NAD+  (cytosol)
   Genes: (unknown gene and (O77_RS0121800 or O77_RS0113235)) or (O77_RS0121800 or O77_RS0113235)

115. 3-hydroxyacyl-CoA dehydratase (3-hydroxybutanoyl-CoA) (ECOAH1), EC 4.2.1.17
   (S)-3-hydroxybutanoyl-CoA(4-) ⇌ crotonoyl-CoA(4-) + H2O  (cytosol)
   Genes: O77_RS0113235 or O77_RS0121800

116. 3-hydroxyacyl-CoA dehydrogenase (3-oxohexanoyl-CoA) (HACD2), EC 1.1.1.35
   3-Oxohexanoyl-CoA + H+ + NADH ⇌ (S)-3-Hydroxyhexanoyl-CoA + NAD+  (cytosol)
   Genes: (unknown gene and (O77_RS0121800 or O77_RS0113235)) or (O77_RS0121800 or O77_RS0113235)

117. 3-hydroxyacyl-CoA dehydrogenase (3-oxooctanoyl-CoA) (HACD3), EC 1.1.1.35
   3-Oxooctanoyl-CoA + H+ + NADH ⇌ (S)-3-Hydroxyoctanoyl-CoA + NAD+  (cytosol)
   Genes: ((O77_RS0121800 or O77_RS0113235) and unknown gene) or (O77_RS0113235 or O77_RS0121800)

118. 3-hydroxyacyl-CoA dehydratase (3-hydroxyoctanoyl-CoA) (ECOAH3), EC 4.2.1.17
   (S)-3-Hydroxyoctanoyl-CoA ⇌ H2O + trans-Oct-2-enoyl-CoA  (cytosol)
   Genes: O77_RS0121800 or O77_RS0113235

119. 3-hydroxyacyl-CoA dehydrogenase (3-oxodecanoyl-CoA) (HACD4), EC 1.1.1.35
   3-Oxodecanoyl-CoA + H+ + NADH ⇌ (S)-3-Hydroxydecanoyl-CoA + NAD+  (cytosol)
   Genes: (unknown gene and (O77_RS0113235 or O77_RS0121800)) or (O77_RS0113235 or O77_RS0121800)

120. 3-hydroxyacyl-CoA dehydratase (3-hydroxydecanoyl-CoA) (ECOAH4), EC 4.2.1.17
   (S)-3-Hydroxydecanoyl-CoA ⇌ trans-Dec-2-enoyl-CoA + H2O  (cytosol)
   Genes: O77_RS0121800 or O77_RS0113235

121. 3-hydroxyacyl-CoA dehydrogenase (3-oxododecanoyl-CoA) (HACD5), EC 1.1.1.35
   3-Oxododecanoyl-CoA + H+ + NADH ⇌ (S)-3-Hydroxydodecanoyl-CoA + NAD+  (cytosol)
   Genes: (unknown gene and (O77_RS0121800 or O77_RS0113235)) or (O77_RS0121800 or O77_RS0113235)

122. 3-hydroxyacyl-CoA dehydratase (3-hydroxydodecanoyl-CoA) (ECOAH5), EC 4.2.1.17
   (S)-3-Hydroxydodecanoyl-CoA ⇌ trans-Dodec-2-enoyl-CoA + H2O  (cytosol)
   Genes: O77_RS0121800 or O77_RS0113235

123. 3-hydroxyacyl-CoA dehydrogenase (3-oxotetradecanoyl-CoA) (HACD6), EC 1.1.1.35
   3-Oxotetradecanoyl-CoA + H+ + NADH ⇌ (S)-3-Hydroxytetradecanoyl-CoA + NAD+  (cytosol)
   Genes: ((O77_RS0113235 or O77_RS0121800) and unknown gene) or (O77_RS0121800 or O77_RS0113235)

124. 3-hydroxyacyl-CoA dehydratase (3-hydroxytetradecanoyl-CoA) (ECOAH6), EC 4.2.1.17
   (S)-3-Hydroxytetradecanoyl-CoA ⇌ H2O + trans-Tetradec-2-enoyl-CoA  (cytosol)
   Genes: O77_RS0113235 or O77_RS0121800

125. 3-hydroxyacyl-CoA dehydrogenase (3-oxohexadecanoyl-CoA) (HACD7), EC 1.1.1.35
   3-oxopalmitoyl-CoA(4-) + H+ + NADH ⇌ (S)-3-Hydroxyhexadecanoyl-CoA + NAD+  (cytosol)
   Genes: ((O77_RS0121800 or O77_RS0113235) and unknown gene) or (O77_RS0121800 or O77_RS0113235)

126. 3-hydroxyacyl-CoA dehydratase (3-hydroxyhexadecanoyl-CoA) (ECOAH7), EC 4.2.1.17
   (S)-3-Hydroxyhexadecanoyl-CoA ⇌ H2O + trans-Hexadec-2-enoyl-CoA  (cytosol)
   Genes: O77_RS0113235 or O77_RS0121800

127. 3-hydroxyadipyl-CoA dehydrogenase (NADH) (HADPCOADH3), EC 1.1.1.35
   (3S)-3-Hydroxyadipyl-CoA + NAD+ → H+ + NADH + 3-Oxoadipyl-CoA  (cytosol)
   Genes: (unknown gene and (O77_RS0113235 or O77_RS0121800)) or (O77_RS0113235 or O77_RS0121800)

128. Palmitoyl Coenzyme A Hydrolase (RE0578C)
   docosanoylcoa + H2O ⇌ CoA + Behenic acid + H+  (cytosol)
   Genes: O77_RS0102345 or O77_RS0112350

129. Palmitoyl Coenzyme A Hydrolase (RE0579C), EC 3.1.2.2
   H2O + tetracosanoyl-CoA (n-C24:0CoA) ⇌ CoA + H+ + lignocerate  (cytosol)
   Genes: O77_RS0102345 or O77_RS0112350

130. RE3237 (RE3237C)
   H2O + nervonyl coenzyme A ⇌ CoA + H+ + nervonate  (cytosol)
   Genes: O77_RS0102345 or O77_RS0112350

131. RE3238 (RE3238C)
   11-cis-eicosenoyl-CoA + H2O ⇌ Eicosenoic acid + CoA + H+  (cytosol)
   Genes: O77_RS0102345 or O77_RS0112350

132. RE3239 (RE3239C)
   cis-13-docosenoyl-CoA + H2O ⇌ CoA + docosenoic acid (C22:1) + H+  (cytosol)
   Genes: O77_RS0112350 or O77_RS0102345

Genes: O77_RS0106480, O77_RS0124995, O77_RS0106490, O77_RS0106470, O77_RS0113140, O77_RS0107720, O77_RS0113235, O77_RS0121800, O77_RS0110065, WP_001295492.1, O77_RS0102345, O77_RS0112350